One subsystem of KBase model GCF_000523235.1, a genome-scale metabolic model of Nocardia nova SH22a: 3 reactions and 4 genes.
The model file names no subsystems; reactions are grouped by the subsystem or pathway that their identifiers have in BiGG, VMH, KEGG or MetaCyc, so a group may be only a fragment of its pathway.

1. 6-Carboxyhexanoyl-CoA:L-alanine C-carboxyhexanoyltransferase (decarboxylating), EC 2.3.1.47
   L-Alanine + H+ + Pimeloyl-CoA -> CoA + CO2 + 8-Amino-7-oxononanoate  (cytosol)
   Genes: NONO_RS11950

2. S-Adenosyl-L-methionine:8-amino-7-oxononanoate aminotransferase, EC 2.6.1.62
   S-Adenosyl-L-methionine + 8-Amino-7-oxononanoate <-> 7-8-Diaminononanoate + S-Adenosyl-4-methylthio-2-oxobutanoate  (cytosol)
   Genes: NONO_RS26440 and NONO_RS11945

3. 7,8-Diaminononanoate:carbon-dioxide cyclo-ligase, EC 6.3.3.3
   ATP + CO2 + 7-8-Diaminononanoate -> ADP + Phosphate + 3 H+ + Dethiobiotin  (cytosol)
   Genes: NONO_RS11955

Subsystem: Biotin metabolism